Cardiolipin Biosynthesis CL(15:0/18:1(11Z)/18:1(11Z)/22:0) (SMP0098066, PW099089)

Organism: Drosophila melanogaster
Category: Metabolite Pathway / Metabolic

Reactions:
1. NADH + Dihydroxyacetone phosphate + Hydrogen Ion => NAD + Glycerol 3-phosphate; catalysed by Glycerol-3-phosphate dehydrogenase [NAD(+)], cytoplasmic (Gpdh)
2. Pentadecanoyl-CoA + Glycerol 3-phosphate => Coenzyme A + LPA(15:0/0:0); catalysed by BcDNA.GH07066 (mino)
3. LPA(15:0/0:0) + cis-Vaccenoyl-CoA => Coenzyme A + PA(15:0/18:1(11Z)); catalysed by 1-acyl-sn-glycerol-3-phosphate acyltransferase (Agpat1)
4. Transport: PA(15:0/18:1(11Z)) [Mitochondrial Outer Membrane] => PA(15:0/18:1(11Z)) [Mitochondrial Inner Membrane]
5. Cytidine triphosphate + PA(15:0/18:1(11Z)) => Pyrophosphate + CDP-DG(15:0/18:1(11Z)); catalysed by Phosphatidate cytidylyltransferase (CdsA-RA); EC 2.7.7.41
6. Glycerol 3-phosphate + CDP-DG(15:0/18:1(11Z)) => Cytidine monophosphate + PGP(15:0/18:1(11Z)); catalysed by CDP-diacylglycerol--glycerol-3-phosphate 3-phosphatidyltransferase (PL D); EC 2.7.8.5
7. Water + PGP(15:0/18:1(11Z)) => PG(15:0/18:1(11Z)) + Phosphate; catalysed by Phosphatidylglycerophosphatase and protein-tyrosine phosphatase 1 (PTPMT1)
8. CDP-DG(18:1(11Z)/22:0) + PG(15:0/18:1(11Z)) => Cytidine monophosphate + CL(15:0/18:1(11Z)/18:1(11Z)/22:0); catalysed by Probable cardiolipin synthase (CMP-forming) (CLS)

Linked pathways:
Glycolysis via Dihydroxyacetone phosphate

Proteins:
Phosphatidate cytidylyltransferase (CdsA-RA, B6IDT4); BcDNA.GH07066 (mino, Q9Y137); 1-acyl-sn-glycerol-3-phosphate acyltransferase (Agpat1, Q9VYJ4); Glycerol-3-phosphate dehydrogenase [NAD(+)], cytoplasmic (Gpdh, Q9VML0); CDP-diacylglycerol--glycerol-3-phosphate 3-phosphatidyltransferase (PL D, Q9VE36); Phosphatidylglycerophosphatase and protein-tyrosine phosphatase 1 (PTPMT1, Q9VCI6); Probable cardiolipin synthase (CMP-forming) (CLS, Q9VBN4)

Metabolites:
CDP-DG(15:0/18:1(11Z)); CDP-DG(18:1(11Z)/22:0); CL(15:0/18:1(11Z)/18:1(11Z)/22:0); Coenzyme A; Cytidine monophosphate; Cytidine triphosphate; Dihydroxyacetone phosphate; Glycerol 3-phosphate; Hydrogen Ion; LPA(15:0/0:0); NAD; NADH; PA(15:0/18:1(11Z)); PG(15:0/18:1(11Z)); PGP(15:0/18:1(11Z)); Pentadecanoyl-CoA; Phosphate; Pyrophosphate; Water; cis-Vaccenoyl-CoA

Description:
Cardiolipin (CL) is an important component of the inner mitochondrial membrane where it constitutes about 20% of the total lipid composition. It is essential for the optimal function of numerous enzymes that are involved in mitochondrial energy metabolism (Wikipedia). Cardiolipin biosynthesis occurs mainly in the mitochondria, but there also exists an alternative synthesis route for CDP-diacylglycerol that takes place in the endoplasmic reticulum. This second route may supplement this pathway. All membrane-localized enzymes are coloured dark green in the image. First, dihydroxyacetone phosphate (or glycerone phosphate) from glycolysis is used by the cytosolic enzyme glycerol-3-phosphate dehydrogenase [NAD(+)] to synthesize sn-glycerol 3-phosphate. Second, the mitochondrial outer membrane enzyme glycerol-3-phosphate acyltransferase esterifies an acyl-group to the sn-1 position of sn-glycerol 3-phosphate to form 1-acyl-sn-glycerol 3-phosphate (lysophosphatidic acid or LPA). Third, the enzyme 1-acyl-sn-glycerol-3-phosphate acyltransferase converts LPA into phosphatidic acid (PA or 1,2-diacyl-sn-glycerol 3-phosphate) by esterifying an acyl-group to the sn-2 position of the glycerol backbone. PA is then transferred to the inner mitochondrial membrane to continue cardiolipin synthesis. Fourth, magnesium-dependent phosphatidate cytidylyltransferase catalyzes the conversion of PA into CDP-diacylglycerol. Fifth, CDP-diacylglycerol--glycerol-3-phosphate 3-phosphatidyltransferase synthesizes phosphatidylglycerophosphate (PGP). Sixth, phosphatidylglycerophosphatase and protein-tyrosine phosphatase dephosphorylates PGP to form phosphatidylglycerol (PG). Last, cardiolipin synthase catalyzes the synthesis of cardiolipin by transferring a phosphatidyl group from a second CDP-diacylglycerol to PG. It requires a divalent metal cation cofactor.

References:
PMID 21676256, PMID 22409430, PMID 21985965, PMID 10731132, PMID 12537568, PMID 12537572